A KEGG organism pathway
Organism: Metapseudomonas resinovorans (Prokaryotes > Bacteria > other Gammaproteobacteria > Metapseudomonas) (part 1 of 10)
Derived from the reference map by orthology, which does not show that the pathway is active here.

Reaction sequence 1
Step 1: Acetyl-[acyl-carrier protein] + Malonyl-[acyl-carrier protein] <=> Acetoacetyl-[acp]. Acetyl-[acyl-carrier protein] + Malonyl-[acyl-carrier protein] <=> Acetoacetyl-[acp] + CO2 + Acyl-carrier protein (R04355, EC 2.3.1.179, 2.3.1.41). Catalysed by 3-oxoacyl-[acyl-carrier-protein] synthase I: fabB (PCA10_21910); 3-oxoacyl-[acyl-carrier-protein] synthase II: fabF (PCA10_37900).
Step 2: Acetoacetyl-[acp] <=> (3R)-3-Hydroxybutanoyl-[acyl-carrier protein]. (3R)-3-Hydroxybutanoyl-[acyl-carrier protein] + NADP+ <=> Acetoacetyl-[acp] + NADPH + H+ (R04533, EC 1.1.1.100). Catalysed by 3-oxoacyl-[acyl-carrier protein] reductase: PCA10_13750, PCA10_14780, PCA10_16960, PCA10_26310, PCA10_27850, PCA10_28490, PCA10_29630, PCA10_32190, PCA10_35180, fabG (PCA10_37920), PCA10_38600, PCA10_47030, PCA10_50550.
Step 3: (3R)-3-Hydroxybutanoyl-[acyl-carrier protein] <=> But-2-enoyl-[acyl-carrier protein]. (3R)-3-Hydroxybutanoyl-[acyl-carrier protein] <=> But-2-enoyl-[acyl-carrier protein] + H2O (R04428, EC 4.2.1.59). Catalysed by 3-hydroxyacyl-[acyl-carrier protein] dehydratase / trans-2-decenoyl-[acyl-carrier protein] isomerase: fabA (PCA10_21920); 3-hydroxyacyl-[acyl-carrier-protein] dehydratase: fabZ (PCA10_45230).
Step 4: But-2-enoyl-[acyl-carrier protein] <=> Butyryl-[acp]. Butyryl-[acp] + NAD+ <=> But-2-enoyl-[acyl-carrier protein] + NADH + H+ (R04429, EC 1.3.1.9). Catalysed by enoyl-[acyl-carrier protein] reductase I: PCA10_36810. Alternatively: Butyryl-[acp] + NADP+ <=> But-2-enoyl-[acyl-carrier protein] + NADPH + H+ (R04430, EC 1.3.1.10). Catalysed by enoyl-[acyl-carrier protein] reductase I: PCA10_36810.
Step 5: Butyryl-[acp] + Malonyl-[acyl-carrier protein] <=> 3-Oxohexanoyl-[acp]. Butyryl-[acp] + Malonyl-[acyl-carrier protein] <=> 3-Oxohexanoyl-[acp] + CO2 + Acyl-carrier protein (R04952, EC 2.3.1.179, 2.3.1.41). Catalysed by 3-oxoacyl-[acyl-carrier-protein] synthase I: fabB; 3-oxoacyl-[acyl-carrier-protein] synthase II: fabF.
Step 6: 3-Oxohexanoyl-[acp] <=> (3R)-3-Hydroxyhexanoyl-[acyl-carrier protein]. (3R)-3-Hydroxyhexanoyl-[acyl-carrier protein] + NADP+ <=> 3-Oxohexanoyl-[acp] + NADPH + H+ (R04953, EC 1.1.1.100). Catalysed by 3-oxoacyl-[acyl-carrier protein] reductase: PCA10_13750, PCA10_14780, PCA10_16960, PCA10_26310, PCA10_27850, PCA10_28490, PCA10_29630, PCA10_32190, PCA10_35180, fabG, PCA10_38600, PCA10_47030, PCA10_50550.
Step 7: (3R)-3-Hydroxyhexanoyl-[acyl-carrier protein] <=> trans-Hex-2-enoyl-[acp]. (3R)-3-Hydroxyhexanoyl-[acyl-carrier protein] <=> trans-Hex-2-enoyl-[acp] + H2O (R04954, EC 4.2.1.59). Catalysed by 3-hydroxyacyl-[acyl-carrier protein] dehydratase / trans-2-decenoyl-[acyl-carrier protein] isomerase: fabA; 3-hydroxyacyl-[acyl-carrier-protein] dehydratase: fabZ.
Step 8: trans-Hex-2-enoyl-[acp] <=> Hexanoyl-[acp]. Hexanoyl-[acp] + NAD+ <=> trans-Hex-2-enoyl-[acp] + NADH + H+ (R04955, EC 1.3.1.9). Catalysed by enoyl-[acyl-carrier protein] reductase I: PCA10_36810. Alternatively: Hexanoyl-[acp] + NADP+ <=> trans-Hex-2-enoyl-[acp] + NADPH + H+ (R04956, EC 1.3.1.10). Catalysed by enoyl-[acyl-carrier protein] reductase I: PCA10_36810.
Step 9: Hexanoyl-[acp] + Malonyl-[acyl-carrier protein] <=> 3-Oxooctanoyl-[acp]. Hexanoyl-[acp] + Malonyl-[acyl-carrier protein] <=> 3-Oxooctanoyl-[acp] + CO2 + Acyl-carrier protein (R04957, EC 2.3.1.179, 2.3.1.41). Catalysed by 3-oxoacyl-[acyl-carrier-protein] synthase I: fabB; 3-oxoacyl-[acyl-carrier-protein] synthase II: fabF.
Step 10: 3-Oxooctanoyl-[acp] <=> (3R)-3-Hydroxyoctanoyl-[acyl-carrier protein]. (3R)-3-Hydroxyoctanoyl-[acyl-carrier protein] + NADP+ <=> 3-Oxooctanoyl-[acp] + NADPH + H+ (R04536, EC 1.1.1.100). Catalysed by 3-oxoacyl-[acyl-carrier protein] reductase: PCA10_13750, PCA10_14780, PCA10_16960, PCA10_26310, PCA10_27850, PCA10_28490, PCA10_29630, PCA10_32190, PCA10_35180, fabG, PCA10_38600, PCA10_47030, PCA10_50550.
Step 11: (3R)-3-Hydroxyoctanoyl-[acyl-carrier protein] <=> trans-Oct-2-enoyl-[acp]. (3R)-3-Hydroxyoctanoyl-[acyl-carrier protein] <=> trans-Oct-2-enoyl-[acp] + H2O (R04537, EC 4.2.1.59). Catalysed by 3-hydroxyacyl-[acyl-carrier protein] dehydratase / trans-2-decenoyl-[acyl-carrier protein] isomerase: fabA; 3-hydroxyacyl-[acyl-carrier-protein] dehydratase: fabZ.
Step 12: trans-Oct-2-enoyl-[acp] <=> Octanoyl-[acp]. Octanoyl-[acp] + NAD+ <=> trans-Oct-2-enoyl-[acp] + NADH + H+ (R04958, EC 1.3.1.9). Catalysed by enoyl-[acyl-carrier protein] reductase I: PCA10_36810. Alternatively: Octanoyl-[acp] + NADP+ <=> trans-Oct-2-enoyl-[acp] + NADPH + H+ (R04959, EC 1.3.1.10). Catalysed by enoyl-[acyl-carrier protein] reductase I: PCA10_36810.
Step 13: Octanoyl-[acp] + Malonyl-[acyl-carrier protein] <=> 3-Oxodecanoyl-[acp]. Octanoyl-[acp] + Malonyl-[acyl-carrier protein] <=> 3-Oxodecanoyl-[acp] + CO2 + Acyl-carrier protein (R04960, EC 2.3.1.179, 2.3.1.41). Catalysed by 3-oxoacyl-[acyl-carrier-protein] synthase I: fabB; 3-oxoacyl-[acyl-carrier-protein] synthase II: fabF.
Step 14: 3-Oxodecanoyl-[acp] <=> (3R)-3-Hydroxydecanoyl-[acyl-carrier protein]. (3R)-3-Hydroxydecanoyl-[acyl-carrier protein] + NADP+ <=> 3-Oxodecanoyl-[acp] + NADPH (R04534, EC 1.1.1.100). Catalysed by 3-oxoacyl-[acyl-carrier protein] reductase: PCA10_13750, PCA10_14780, PCA10_16960, PCA10_26310, PCA10_27850, PCA10_28490, PCA10_29630, PCA10_32190, PCA10_35180, fabG, PCA10_38600, PCA10_47030, PCA10_50550.
Step 15: (3R)-3-Hydroxydecanoyl-[acyl-carrier protein] <=> trans-Dec-2-enoyl-[acp]. (3R)-3-Hydroxydecanoyl-[acyl-carrier protein] <=> trans-Dec-2-enoyl-[acp] + H2O (R04535, EC 4.2.1.59). Catalysed by 3-hydroxyacyl-[acyl-carrier protein] dehydratase / trans-2-decenoyl-[acyl-carrier protein] isomerase: fabA; 3-hydroxyacyl-[acyl-carrier-protein] dehydratase: fabZ.
Step 16: trans-Dec-2-enoyl-[acp] <=> Decanoyl-[acp]. Decanoyl-[acp] + NAD+ <=> trans-Dec-2-enoyl-[acp] + NADH + H+ (R04961, EC 1.3.1.9). Catalysed by enoyl-[acyl-carrier protein] reductase I: PCA10_36810. Alternatively: Decanoyl-[acp] + NADP+ <=> trans-Dec-2-enoyl-[acp] + NADPH + H+ (R04962, EC 1.3.1.10). Catalysed by enoyl-[acyl-carrier protein] reductase I: PCA10_36810.
Step 17: Decanoyl-[acp] + Malonyl-[acyl-carrier protein] <=> 3-Oxododecanoyl-[acp]. Decanoyl-[acp] + Malonyl-[acyl-carrier protein] <=> 3-Oxododecanoyl-[acp] + CO2 + Acyl-carrier protein (R04963, EC 2.3.1.179, 2.3.1.41). Catalysed by 3-oxoacyl-[acyl-carrier-protein] synthase I: fabB; 3-oxoacyl-[acyl-carrier-protein] synthase II: fabF.
Step 18: 3-Oxododecanoyl-[acp] <=> (3R)-3-Hydroxydodecanoyl-[acyl-carrier protein]. (3R)-3-Hydroxydodecanoyl-[acyl-carrier protein] + NADP+ <=> 3-Oxododecanoyl-[acp] + NADPH + H+ (R04964, EC 1.1.1.100). Catalysed by 3-oxoacyl-[acyl-carrier protein] reductase: PCA10_13750, PCA10_14780, PCA10_16960, PCA10_26310, PCA10_27850, PCA10_28490, PCA10_29630, PCA10_32190, PCA10_35180, fabG, PCA10_38600, PCA10_47030, PCA10_50550.
Step 19: (3R)-3-Hydroxydodecanoyl-[acyl-carrier protein] <=> trans-Dodec-2-enoyl-[acp]. (3R)-3-Hydroxydodecanoyl-[acyl-carrier protein] <=> trans-Dodec-2-enoyl-[acp] + H2O (R04965, EC 4.2.1.59). Catalysed by 3-hydroxyacyl-[acyl-carrier protein] dehydratase / trans-2-decenoyl-[acyl-carrier protein] isomerase: fabA; 3-hydroxyacyl-[acyl-carrier-protein] dehydratase: fabZ.
Step 20: trans-Dodec-2-enoyl-[acp] <=> Dodecanoyl-[acyl-carrier protein]. Dodecanoyl-[acyl-carrier protein] + NAD+ <=> trans-Dodec-2-enoyl-[acp] + NADH + H+ (R04724, EC 1.3.1.9). Catalysed by enoyl-[acyl-carrier protein] reductase I: PCA10_36810. Alternatively: Dodecanoyl-[acyl-carrier protein] + NADP+ <=> trans-Dodec-2-enoyl-[acp] + NADPH + H+ (R04725, EC 1.3.1.10). Catalysed by enoyl-[acyl-carrier protein] reductase I: PCA10_36810.
Step 21: Dodecanoyl-[acyl-carrier protein] + Malonyl-[acyl-carrier protein] <=> 3-Oxotetradecanoyl-[acp]. Dodecanoyl-[acyl-carrier protein] + Malonyl-[acyl-carrier protein] <=> 3-Oxotetradecanoyl-[acp] + CO2 + Acyl-carrier protein (R04726, EC 2.3.1.179, 2.3.1.41). Catalysed by 3-oxoacyl-[acyl-carrier-protein] synthase I: fabB; 3-oxoacyl-[acyl-carrier-protein] synthase II: fabF.
Step 22: 3-Oxotetradecanoyl-[acp] <=> (3R)-3-Hydroxytetradecanoyl-[acyl-carrier protein]. (3R)-3-Hydroxytetradecanoyl-[acyl-carrier protein] + NADP+ <=> 3-Oxotetradecanoyl-[acp] + NADPH + H+ (R04566, EC 1.1.1.100). Catalysed by 3-oxoacyl-[acyl-carrier protein] reductase: PCA10_13750, PCA10_14780, PCA10_16960, PCA10_26310, PCA10_27850, PCA10_28490, PCA10_29630, PCA10_32190, PCA10_35180, fabG, PCA10_38600, PCA10_47030, PCA10_50550.
Step 23: (3R)-3-Hydroxytetradecanoyl-[acyl-carrier protein] <=> trans-Tetradec-2-enoyl-[acp]. (3R)-3-Hydroxytetradecanoyl-[acyl-carrier protein] <=> trans-Tetradec-2-enoyl-[acp] + H2O (R04568, EC 4.2.1.59). Catalysed by 3-hydroxyacyl-[acyl-carrier protein] dehydratase / trans-2-decenoyl-[acyl-carrier protein] isomerase: fabA; 3-hydroxyacyl-[acyl-carrier-protein] dehydratase: fabZ.
Step 24: trans-Tetradec-2-enoyl-[acp] <=> Tetradecanoyl-[acp]. Tetradecanoyl-[acp] + NAD+ <=> trans-Tetradec-2-enoyl-[acp] + NADH + H+ (R04966, EC 1.3.1.9). Catalysed by enoyl-[acyl-carrier protein] reductase I: PCA10_36810. Alternatively: Tetradecanoyl-[acp] + NADP+ <=> trans-Tetradec-2-enoyl-[acp] + NADPH + H+ (R04967, EC 1.3.1.10). Catalysed by enoyl-[acyl-carrier protein] reductase I: PCA10_36810.
Step 25: Tetradecanoyl-[acp] + Malonyl-[acyl-carrier protein] <=> 3-Oxohexadecanoyl-[acp]. Tetradecanoyl-[acp] + Malonyl-[acyl-carrier protein] <=> 3-Oxohexadecanoyl-[acp] + CO2 + Acyl-carrier protein (R04968, EC 2.3.1.179, 2.3.1.41). Catalysed by 3-oxoacyl-[acyl-carrier-protein] synthase I: fabB; 3-oxoacyl-[acyl-carrier-protein] synthase II: fabF.
Step 26: 3-Oxohexadecanoyl-[acp] <=> (3R)-3-Hydroxypalmitoyl-[acyl-carrier protein]. (3R)-3-Hydroxypalmitoyl-[acyl-carrier protein] + NADP+ <=> 3-Oxohexadecanoyl-[acp] + NADPH + H+ (R04543, EC 1.1.1.100). Catalysed by 3-oxoacyl-[acyl-carrier protein] reductase: PCA10_13750, PCA10_14780, PCA10_16960, PCA10_26310, PCA10_27850, PCA10_28490, PCA10_29630, PCA10_32190, PCA10_35180, fabG, PCA10_38600, PCA10_47030, PCA10_50550.
Step 27: (3R)-3-Hydroxypalmitoyl-[acyl-carrier protein] <=> trans-Hexadec-2-enoyl-[acp]. (3R)-3-Hydroxypalmitoyl-[acyl-carrier protein] <=> trans-Hexadec-2-enoyl-[acp] + H2O (R04544, EC 4.2.1.59). Catalysed by 3-hydroxyacyl-[acyl-carrier protein] dehydratase / trans-2-decenoyl-[acyl-carrier protein] isomerase: fabA; 3-hydroxyacyl-[acyl-carrier-protein] dehydratase: fabZ.
Step 28: trans-Hexadec-2-enoyl-[acp] <=> Hexadecanoyl-[acp]. Hexadecanoyl-[acp] + NAD+ <=> trans-Hexadec-2-enoyl-[acp] + NADH + H+ (R04969, EC 1.3.1.9). Catalysed by enoyl-[acyl-carrier protein] reductase I: PCA10_36810. Alternatively: Hexadecanoyl-[acp] + NADP+ <=> trans-Hexadec-2-enoyl-[acp] + NADPH + H+ (R04970, EC 1.3.1.10). Catalysed by enoyl-[acyl-carrier protein] reductase I: PCA10_36810.

Reaction sequence 2
Step 1: Palmitoyl-CoA <=> trans-Hexadec-2-enoyl-CoA. Palmitoyl-CoA + FAD <=> trans-Hexadec-2-enoyl-CoA + FADH2 (R01279, EC 1.3.8.7, 1.3.8.8, 1.3.99.-). Catalysed by acyl-CoA dehydrogenase: PCA10_19550, PCA10_27820, PCA10_28040, PCA10_29480, PCA10_32380, PCA10_40370; long-chain-acyl-CoA dehydrogenase: PCA10_10550, PCA10_18080, fadE (PCA10_29760); acyl-CoA dehydrogenase: fadE (PCA10_33210).
Step 2: trans-Hexadec-2-enoyl-CoA <=> (S)-3-Hydroxyhexadecanoyl-CoA. (S)-3-Hydroxyhexadecanoyl-CoA <=> trans-Hexadec-2-enoyl-CoA + H2O (R04738, EC 4.2.1.17). Catalysed by enoyl-CoA hydratase: PCA10_32400, paaF (PCA10_32620); 3-hydroxyacyl-CoA dehydrogenase / enoyl-CoA hydratase / 3-hydroxybutyryl-CoA epimerase: fadB (PCA10_22600); 3-hydroxyacyl-CoA dehydrogenase / enoyl-CoA hydratase / 3-hydroxybutyryl-CoA epimerase / enoyl-CoA isomerase: fadB (PCA10_21100).
Step 3: (S)-3-Hydroxyhexadecanoyl-CoA <=> 3-Oxopalmitoyl-CoA. (S)-3-Hydroxyhexadecanoyl-CoA + NAD+ <=> 3-Oxopalmitoyl-CoA + NADH + H+ (R04737, EC 1.1.1.35). Catalysed by 3-hydroxyacyl-CoA dehydrogenase / enoyl-CoA hydratase / 3-hydroxybutyryl-CoA epimerase: fadB; 3-hydroxyacyl-CoA dehydrogenase / enoyl-CoA hydratase / 3-hydroxybutyryl-CoA epimerase / enoyl-CoA isomerase: fadB; 3-hydroxyacyl-CoA dehydrogenase: PCA10_29800.
Step 4: 3-Oxopalmitoyl-CoA <=> Tetradecanoyl-CoA + Acetyl-CoA. Tetradecanoyl-CoA + Acetyl-CoA <=> CoA + 3-Oxopalmitoyl-CoA (R03991, EC 2.3.1.16). Catalysed by acetyl-CoA acyltransferase: PCA10_13460, PCA10_13770, PCA10_29810, PCA10_13180, fadA (PCA10_21110).
Step 5: Tetradecanoyl-CoA <=> trans-Tetradec-2-enoyl-CoA. Tetradecanoyl-CoA + FAD <=> trans-Tetradec-2-enoyl-CoA + FADH2 (R03990, EC 1.3.8.7, 1.3.8.8, 1.3.99.-). Catalysed by acyl-CoA dehydrogenase: PCA10_19550, PCA10_27820, PCA10_28040, PCA10_29480, PCA10_32380, PCA10_40370; long-chain-acyl-CoA dehydrogenase: PCA10_10550, PCA10_18080, fadE; acyl-CoA dehydrogenase: fadE.
Step 6: trans-Tetradec-2-enoyl-CoA <=> (S)-3-Hydroxytetradecanoyl-CoA. (S)-3-Hydroxytetradecanoyl-CoA <=> trans-Tetradec-2-enoyl-CoA + H2O (R04740, EC 4.2.1.17). Catalysed by enoyl-CoA hydratase: PCA10_32400, paaF; 3-hydroxyacyl-CoA dehydrogenase / enoyl-CoA hydratase / 3-hydroxybutyryl-CoA epimerase: fadB; 3-hydroxyacyl-CoA dehydrogenase / enoyl-CoA hydratase / 3-hydroxybutyryl-CoA epimerase / enoyl-CoA isomerase: fadB.
Step 7: (S)-3-Hydroxytetradecanoyl-CoA <=> 3-Oxotetradecanoyl-CoA. (S)-3-Hydroxytetradecanoyl-CoA + NAD+ <=> 3-Oxotetradecanoyl-CoA + NADH (R04739, EC 1.1.1.35). Catalysed by 3-hydroxyacyl-CoA dehydrogenase / enoyl-CoA hydratase / 3-hydroxybutyryl-CoA epimerase: fadB; 3-hydroxyacyl-CoA dehydrogenase / enoyl-CoA hydratase / 3-hydroxybutyryl-CoA epimerase / enoyl-CoA isomerase: fadB; 3-hydroxyacyl-CoA dehydrogenase: PCA10_29800.
Step 8: 3-Oxotetradecanoyl-CoA <=> Lauroyl-CoA + Acetyl-CoA. Lauroyl-CoA + Acetyl-CoA <=> CoA + 3-Oxotetradecanoyl-CoA (R03858, EC 2.3.1.16). Catalysed by acetyl-CoA acyltransferase: PCA10_13460, PCA10_13770, PCA10_29810, PCA10_13180, fadA.
Step 9: Lauroyl-CoA <=> 2-trans-Dodecenoyl-CoA. Lauroyl-CoA + FAD <=> 2-trans-Dodecenoyl-CoA + FADH2 (R03857, EC 1.3.8.7, 1.3.8.8, 1.3.99.-). Catalysed by acyl-CoA dehydrogenase: PCA10_19550, PCA10_27820, PCA10_28040, PCA10_29480, PCA10_32380, PCA10_40370; long-chain-acyl-CoA dehydrogenase: PCA10_10550, PCA10_18080, fadE; acyl-CoA dehydrogenase: fadE.
Step 10: 2-trans-Dodecenoyl-CoA <=> (S)-3-Hydroxydodecanoyl-CoA. (S)-3-Hydroxydodecanoyl-CoA <=> 2-trans-Dodecenoyl-CoA + H2O (R04170, EC 4.2.1.17). Catalysed by enoyl-CoA hydratase: PCA10_32400, paaF; 3-hydroxyacyl-CoA dehydrogenase / enoyl-CoA hydratase / 3-hydroxybutyryl-CoA epimerase: fadB; 3-hydroxyacyl-CoA dehydrogenase / enoyl-CoA hydratase / 3-hydroxybutyryl-CoA epimerase / enoyl-CoA isomerase: fadB.
Step 11: (S)-3-Hydroxydodecanoyl-CoA <=> 3-Oxododecanoyl-CoA. (S)-3-Hydroxydodecanoyl-CoA + NAD+ <=> 3-Oxododecanoyl-CoA + NADH + H+ (R04741, EC 1.1.1.35). Catalysed by 3-hydroxyacyl-CoA dehydrogenase / enoyl-CoA hydratase / 3-hydroxybutyryl-CoA epimerase: fadB; 3-hydroxyacyl-CoA dehydrogenase / enoyl-CoA hydratase / 3-hydroxybutyryl-CoA epimerase / enoyl-CoA isomerase: fadB; 3-hydroxyacyl-CoA dehydrogenase: PCA10_29800.
Step 12: 3-Oxododecanoyl-CoA <=> Decanoyl-CoA + Acetyl-CoA. Decanoyl-CoA + Acetyl-CoA <=> CoA + 3-Oxododecanoyl-CoA (R04742, EC 2.3.1.16). Catalysed by acetyl-CoA acyltransferase: PCA10_13460, PCA10_13770, PCA10_29810, PCA10_13180, fadA.
Step 13: Decanoyl-CoA <=> trans-Dec-2-enoyl-CoA. Decanoyl-CoA + FAD <=> trans-Dec-2-enoyl-CoA + FADH2 (R04754, EC 1.3.8.7, 1.3.8.8, 1.3.99.-). Catalysed by acyl-CoA dehydrogenase: PCA10_19550, PCA10_27820, PCA10_28040, PCA10_29480, PCA10_32380, PCA10_40370; long-chain-acyl-CoA dehydrogenase: PCA10_10550, PCA10_18080, fadE; acyl-CoA dehydrogenase: fadE.
Step 14: trans-Dec-2-enoyl-CoA <=> (S)-Hydroxydecanoyl-CoA. (S)-Hydroxydecanoyl-CoA <=> trans-Dec-2-enoyl-CoA + H2O (R04744, EC 4.2.1.17). Catalysed by enoyl-CoA hydratase: PCA10_32400, paaF; 3-hydroxyacyl-CoA dehydrogenase / enoyl-CoA hydratase / 3-hydroxybutyryl-CoA epimerase: fadB; 3-hydroxyacyl-CoA dehydrogenase / enoyl-CoA hydratase / 3-hydroxybutyryl-CoA epimerase / enoyl-CoA isomerase: fadB.
Step 15: (S)-Hydroxydecanoyl-CoA <=> 3-Oxodecanoyl-CoA. (S)-Hydroxydecanoyl-CoA + NAD+ <=> 3-Oxodecanoyl-CoA + NADH + H+ (R04743, EC 1.1.1.35). Catalysed by 3-hydroxyacyl-CoA dehydrogenase: PCA10_29800.
Step 16: 3-Oxodecanoyl-CoA <=> Octanoyl-CoA + Acetyl-CoA. Octanoyl-CoA + Acetyl-CoA <=> CoA + 3-Oxodecanoyl-CoA (R03778, EC 2.3.1.16). Catalysed by acetyl-CoA acyltransferase: PCA10_13460, PCA10_13770, PCA10_29810, PCA10_13180, fadA.
Step 17: Octanoyl-CoA <=> trans-Oct-2-enoyl-CoA. Octanoyl-CoA + FAD <=> trans-Oct-2-enoyl-CoA + FADH2 (R03777, EC 1.3.8.7, 1.3.8.8, 1.3.99.-). Catalysed by acyl-CoA dehydrogenase: PCA10_19550, PCA10_27820, PCA10_28040, PCA10_29480, PCA10_32380, PCA10_40370; long-chain-acyl-CoA dehydrogenase: PCA10_10550, PCA10_18080, fadE; acyl-CoA dehydrogenase: fadE.
Step 18: trans-Oct-2-enoyl-CoA <=> (S)-3-Hydroxyoctanoyl-CoA. (S)-3-Hydroxyoctanoyl-CoA <=> trans-Oct-2-enoyl-CoA + H2O (R04746, EC 4.2.1.17). Catalysed by enoyl-CoA hydratase: PCA10_32400, paaF; 3-hydroxyacyl-CoA dehydrogenase / enoyl-CoA hydratase / 3-hydroxybutyryl-CoA epimerase: fadB; 3-hydroxyacyl-CoA dehydrogenase / enoyl-CoA hydratase / 3-hydroxybutyryl-CoA epimerase / enoyl-CoA isomerase: fadB.
Step 19: (S)-3-Hydroxyoctanoyl-CoA <=> 3-Oxooctanoyl-CoA. (S)-3-Hydroxyoctanoyl-CoA + NAD+ <=> 3-Oxooctanoyl-CoA + NADH + H+ (R04745, EC 1.1.1.35). Catalysed by 3-hydroxyacyl-CoA dehydrogenase / enoyl-CoA hydratase / 3-hydroxybutyryl-CoA epimerase: fadB; 3-hydroxyacyl-CoA dehydrogenase / enoyl-CoA hydratase / 3-hydroxybutyryl-CoA epimerase / enoyl-CoA isomerase: fadB; 3-hydroxyacyl-CoA dehydrogenase: PCA10_29800.
Step 20: 3-Oxooctanoyl-CoA <=> Hexanoyl-CoA + Acetyl-CoA. Hexanoyl-CoA + Acetyl-CoA <=> CoA + 3-Oxooctanoyl-CoA (R04747, EC 2.3.1.16). Catalysed by acetyl-CoA acyltransferase: PCA10_13460, PCA10_13770, PCA10_29810, PCA10_13180, fadA.
Step 21: Hexanoyl-CoA <=> trans-Hex-2-enoyl-CoA. Hexanoyl-CoA + FAD <=> trans-Hex-2-enoyl-CoA + FADH2 (R04751, EC 1.3.8.1, 1.3.8.7, 1.3.8.8, 1.3.99.-). Catalysed by butyryl-CoA dehydrogenase: PCA10_32410; acyl-CoA dehydrogenase: PCA10_19550, PCA10_27820, PCA10_28040, PCA10_29480, PCA10_32380, PCA10_40370; long-chain-acyl-CoA dehydrogenase: PCA10_10550, PCA10_18080, fadE; acyl-CoA dehydrogenase: fadE.
Step 22: trans-Hex-2-enoyl-CoA <=> (S)-Hydroxyhexanoyl-CoA. (S)-Hydroxyhexanoyl-CoA <=> trans-Hex-2-enoyl-CoA + H2O (R04749, EC 4.2.1.17). Catalysed by enoyl-CoA hydratase: PCA10_32400, paaF; 3-hydroxyacyl-CoA dehydrogenase / enoyl-CoA hydratase / 3-hydroxybutyryl-CoA epimerase: fadB; 3-hydroxyacyl-CoA dehydrogenase / enoyl-CoA hydratase / 3-hydroxybutyryl-CoA epimerase / enoyl-CoA isomerase: fadB.
Step 23: (S)-Hydroxyhexanoyl-CoA <=> 3-Oxohexanoyl-CoA. (S)-Hydroxyhexanoyl-CoA + NAD+ <=> 3-Oxohexanoyl-CoA + NADH + H+ (R04748, EC 1.1.1.35). Catalysed by 3-hydroxyacyl-CoA dehydrogenase / enoyl-CoA hydratase / 3-hydroxybutyryl-CoA epimerase: fadB; 3-hydroxyacyl-CoA dehydrogenase / enoyl-CoA hydratase / 3-hydroxybutyryl-CoA epimerase / enoyl-CoA isomerase: fadB; 3-hydroxyacyl-CoA dehydrogenase: PCA10_29800.
Step 24: 3-Oxohexanoyl-CoA <=> Butanoyl-CoA + Acetyl-CoA. Acetyl-CoA + Butanoyl-CoA <=> CoA + 3-Oxohexanoyl-CoA (R01177, EC 2.3.1.16, 2.3.1.9). Catalysed by acetyl-CoA C-acetyltransferase: PCA10_13460, PCA10_13770, fadA (PCA10_22590), PCA10_27910, PCA10_28530, PCA10_29810, PCA10_32420, PCA10_34770, PCA10_47890, PCA10_48970, PCA10_50540; acetyl-CoA acyltransferase: PCA10_13460, PCA10_13770, PCA10_29810, PCA10_13180, fadA.
Step 25: Butanoyl-CoA <=> Crotonoyl-CoA. Butanoyl-CoA + FAD <=> FADH2 + Crotonoyl-CoA (R01175, EC 1.3.8.1, 1.3.8.7, 1.3.99.-). Catalysed by butyryl-CoA dehydrogenase: PCA10_32410; acyl-CoA dehydrogenase: PCA10_19550, PCA10_27820, PCA10_28040, PCA10_29480, PCA10_32380, PCA10_40370; acyl-CoA dehydrogenase: fadE.
Step 26: Crotonoyl-CoA <=> (S)-3-Hydroxybutanoyl-CoA. (S)-3-Hydroxybutanoyl-CoA <=> Crotonoyl-CoA + H2O (R03026, EC 4.2.1.17). Catalysed by enoyl-CoA hydratase: PCA10_32400, paaF; 3-hydroxyacyl-CoA dehydrogenase / enoyl-CoA hydratase / 3-hydroxybutyryl-CoA epimerase: fadB; 3-hydroxyacyl-CoA dehydrogenase / enoyl-CoA hydratase / 3-hydroxybutyryl-CoA epimerase / enoyl-CoA isomerase: fadB.
Step 27: (S)-3-Hydroxybutanoyl-CoA <=> Acetoacetyl-CoA. (S)-3-Hydroxybutanoyl-CoA + NAD+ <=> Acetoacetyl-CoA + NADH + H+ (R01975, EC 1.1.1.35). Catalysed by 3-hydroxyacyl-CoA dehydrogenase / enoyl-CoA hydratase / 3-hydroxybutyryl-CoA epimerase: fadB; 3-hydroxyacyl-CoA dehydrogenase / enoyl-CoA hydratase / 3-hydroxybutyryl-CoA epimerase / enoyl-CoA isomerase: fadB; 3-hydroxyacyl-CoA dehydrogenase: PCA10_29800.
Step 28: Acetoacetyl-CoA <=> Acetyl-CoA. 2 Acetyl-CoA <=> CoA + Acetoacetyl-CoA (R00238, EC 2.3.1.16, 2.3.1.9). Catalysed by acetyl-CoA C-acetyltransferase: PCA10_13460, PCA10_13770, fadA, PCA10_27910, PCA10_28530, PCA10_29810, PCA10_32420, PCA10_34770, PCA10_47890, PCA10_48970, PCA10_50540; acetyl-CoA acyltransferase: PCA10_13460, PCA10_13770, PCA10_29810, PCA10_13180, fadA.

Reaction sequence 3
Step 1: Acetyl-CoA + Oxaloacetate <=> Citrate. Citrate + CoA <=> Acetyl-CoA + H2O + Oxaloacetate (R00351, EC 2.3.3.1, 2.3.3.5). Catalysed by citrate synthase: PCA10_21630; 2-methylcitrate synthase: prpC (PCA10_37220).
Step 2: Citrate <=> Isocitrate. Citrate <=> cis-Aconitate + H2O (R01325, EC 4.2.1.3). Catalysed by aconitate hydratase 2 / 2-methylisocitrate dehydratase: acnB (PCA10_27520), acnB (PCA10_36960); aconitate hydratase A / 2-methylisocitrate dehydratase: acnA (PCA10_38140). Then: Isocitrate <=> cis-Aconitate + H2O (R01900, EC 4.2.1.3). Catalysed by aconitate hydratase 2 / 2-methylisocitrate dehydratase: acnB; aconitate hydratase A / 2-methylisocitrate dehydratase: acnA. Alternatively: Citrate <=> Isocitrate (R01324, EC 4.2.1.3). Catalysed by aconitate hydratase 2 / 2-methylisocitrate dehydratase: acnB; aconitate hydratase A / 2-methylisocitrate dehydratase: acnA.
Step 3: Isocitrate <=> 2-Oxoglutarate. Isocitrate + NADP+ <=> Oxalosuccinate + NADPH + H+ (R01899, EC 1.1.1.42). Catalysed by isocitrate dehydrogenase: icd2 (PCA10_25100), icd (PCA10_25110). Then: Oxalosuccinate <=> 2-Oxoglutarate + CO2 (R00268, EC 1.1.1.42). Catalysed by isocitrate dehydrogenase: icd2, icd. Alternatively: Isocitrate + NADP+ <=> 2-Oxoglutarate + CO2 + NADPH + H+ (R00267, EC 1.1.1.42). Catalysed by isocitrate dehydrogenase: icd2, icd.
Step 4: 2-Oxoglutarate + Enzyme N6-(lipoyl)lysine => [Dihydrolipoyllysine-residue succinyltransferase] S-succinyldihydrolipoyllysine. 2-Oxoglutarate + Thiamin diphosphate <=> 3-Carboxy-1-hydroxypropyl-ThPP + CO2 (R00621, EC 1.2.4.2). Catalysed by 2-oxoglutarate dehydrogenase E1 component: sucA (PCA10_21680). Then: 3-Carboxy-1-hydroxypropyl-ThPP + Enzyme N6-(lipoyl)lysine <=> [Dihydrolipoyllysine-residue succinyltransferase] S-succinyldihydrolipoyllysine + Thiamin diphosphate (R03316, EC 1.2.4.2). Catalysed by 2-oxoglutarate dehydrogenase E1 component: sucA. Alternatively: 2-Oxoglutarate + Enzyme N6-(lipoyl)lysine <=> [Dihydrolipoyllysine-residue succinyltransferase] S-succinyldihydrolipoyllysine + CO2 (R01700, EC 1.2.4.2). Catalysed by 2-oxoglutarate dehydrogenase E1 component: sucA.
Step 5: [Dihydrolipoyllysine-residue succinyltransferase] S-succinyldihydrolipoyllysine => Succinyl-CoA + Enzyme N6-(dihydrolipoyl)lysine. Succinyl-CoA + Enzyme N6-(dihydrolipoyl)lysine <=> CoA + [Dihydrolipoyllysine-residue succinyltransferase] S-succinyldihydrolipoyllysine (R02570, EC 2.3.1.61). Catalysed by 2-oxoglutarate dehydrogenase E2 component (dihydrolipoamide succinyltransferase): sucB (PCA10_21690).
Step 6: Enzyme N6-(dihydrolipoyl)lysine <=> Enzyme N6-(lipoyl)lysine. Enzyme N6-(dihydrolipoyl)lysine + NAD+ <=> Enzyme N6-(lipoyl)lysine + NADH + H+ (R07618, EC 1.8.1.4). Catalysed by dihydrolipoyl dehydrogenase: lpd (PCA10_21700), lpd (PCA10_24670).
Step 7: Succinyl-CoA <=> Succinate. ATP + Succinate + CoA <=> ADP + Orthophosphate + Succinyl-CoA (R00405, EC 6.2.1.5). Catalysed by succinyl-CoA synthetase alpha subunit: sucD (PCA10_21720); succinyl-CoA synthetase beta subunit: sucC (PCA10_21710). Alternatively: Succinyl-CoA + Acetate <=> Acetyl-CoA + Succinate (R10343, EC 2.8.3.18). Catalysed by succinyl-CoA:acetate CoA-transferase: PCA10_01110.
Step 8: Succinate <=> Fumarate. Quinone + Succinate <=> Hydroquinone + Fumarate (R02164, EC 1.3.5.1). Catalysed by succinate dehydrogenase flavoprotein subunit: sdhA (PCA10_21660); succinate dehydrogenase iron-sulfur subunit: sdhB (PCA10_21670); succinate dehydrogenase cytochrome b subunit: sdhC (PCA10_21640); succinate dehydrogenase membrane anchor subunit: sdhD (PCA10_21650).
Step 9: Fumarate <=> (S)-Malate. (S)-Malate <=> Fumarate + H2O (R01082, EC 4.2.1.2). Catalysed by fumarate hydratase, class I: fumA (PCA10_46490); fumarate hydratase, class II: fumC (PCA10_10210), fumC (PCA10_13230).
Step 10: (S)-Malate <=> Oxaloacetate. (S)-Malate + NAD+ <=> Oxaloacetate + NADH + H+ (R00342, EC 1.1.1.37). Catalysed by malate dehydrogenase: mdh (PCA10_23230). Alternatively: (S)-Malate + Quinone <=> Oxaloacetate + Hydroquinone (R00361, EC 1.1.5.4). Catalysed by malate dehydrogenase (quinone): mqo (PCA10_32070), mqo (PCA10_48060).

Reaction sequence 4
Step 1: 5-Phospho-alpha-D-ribose 1-diphosphate + L-Glutamine <=> 5-Phosphoribosylamine. 5-Phosphoribosylamine + Diphosphate + L-Glutamate <=> L-Glutamine + 5-Phospho-alpha-D-ribose 1-diphosphate + H2O (R01072, EC 2.4.2.14). Catalysed by amidophosphoribosyltransferase: purF (PCA10_20190).
Step 2: 5-Phosphoribosylamine <=> 5'-Phosphoribosylglycinamide. ATP + 5-Phosphoribosylamine + Glycine <=> ADP + Orthophosphate + 5'-Phosphoribosylglycinamide (R04144, EC 6.3.4.13). Catalysed by phosphoribosylamine---glycine ligase: purD (PCA10_51010).
Step 3: 5'-Phosphoribosylglycinamide <=> 5'-Phosphoribosyl-N-formylglycinamide. 10-Formyltetrahydrofolate + 5'-Phosphoribosylglycinamide <=> Tetrahydrofolate + 5'-Phosphoribosyl-N-formylglycinamide (R04325, EC 2.1.2.2). Catalysed by phosphoribosylglycinamide formyltransferase 1: purN (PCA10_44530). Alternatively: Formate + ATP + 5'-Phosphoribosylglycinamide <=> ADP + Orthophosphate + 5'-Phosphoribosyl-N-formylglycinamide (R06974, EC 6.3.1.21). Catalysed by phosphoribosylglycinamide formyltransferase 2: purT (PCA10_46360).
Step 4: 5'-Phosphoribosyl-N-formylglycinamide <=> 2-(Formamido)-N1-(5'-phosphoribosyl)acetamidine. ATP + 5'-Phosphoribosyl-N-formylglycinamide + L-Glutamine + H2O <=> ADP + Orthophosphate + 2-(Formamido)-N1-(5'-phosphoribosyl)acetamidine + L-Glutamate (R04463, EC 6.3.5.3). Catalysed by phosphoribosylformylglycinamidine synthase: purL (PCA10_11640).
Step 5: 2-(Formamido)-N1-(5'-phosphoribosyl)acetamidine <=> Aminoimidazole ribotide. ATP + 2-(Formamido)-N1-(5'-phosphoribosyl)acetamidine <=> ADP + Orthophosphate + Aminoimidazole ribotide (R04208, EC 6.3.3.1). Catalysed by phosphoribosylformylglycinamidine cyclo-ligase: purM (PCA10_44520).
Step 6: Aminoimidazole ribotide <=> 5-Carboxyamino-1-(5-phospho-D-ribosyl)imidazole. ATP + Aminoimidazole ribotide + HCO3- <=> ADP + Orthophosphate + 5-Carboxyamino-1-(5-phospho-D-ribosyl)imidazole (R07404, EC 6.3.4.18). Catalysed by 5-(carboxyamino)imidazole ribonucleotide synthase: purK (PCA10_55820).
Step 7: 5-Carboxyamino-1-(5-phospho-D-ribosyl)imidazole <=> 1-(5-Phospho-D-ribosyl)-5-amino-4-imidazolecarboxylate (R07405, EC 5.4.99.18). Catalysed by 5-(carboxyamino)imidazole ribonucleotide mutase: purE (PCA10_55830).
Step 8: 1-(5-Phospho-D-ribosyl)-5-amino-4-imidazolecarboxylate <=> 1-(5'-Phosphoribosyl)-5-amino-4-(N-succinocarboxamide)-imidazole. ATP + 1-(5-Phospho-D-ribosyl)-5-amino-4-imidazolecarboxylate + L-Aspartate <=> ADP + Orthophosphate + 1-(5'-Phosphoribosyl)-5-amino-4-(N-succinocarboxamide)-imidazole (R04591, EC 6.3.2.6). Catalysed by phosphoribosylaminoimidazole-succinocarboxamide synthase: purC (PCA10_44070).
Step 9: 1-(5'-Phosphoribosyl)-5-amino-4-(N-succinocarboxamide)-imidazole <=> 1-(5'-Phosphoribosyl)-5-amino-4-imidazolecarboxamide. 1-(5'-Phosphoribosyl)-5-amino-4-(N-succinocarboxamide)-imidazole <=> Fumarate + 1-(5'-Phosphoribosyl)-5-amino-4-imidazolecarboxamide (R04559, EC 4.3.2.2). Catalysed by adenylosuccinate lyase: purB (PCA10_25050).
Step 10: 1-(5'-Phosphoribosyl)-5-amino-4-imidazolecarboxamide <=> 1-(5'-Phosphoribosyl)-5-formamido-4-imidazolecarboxamide. 10-Formyltetrahydrofolate + 1-(5'-Phosphoribosyl)-5-amino-4-imidazolecarboxamide <=> Tetrahydrofolate + 1-(5'-Phosphoribosyl)-5-formamido-4-imidazolecarboxamide (R04560, EC 2.1.2.3). Catalysed by phosphoribosylaminoimidazolecarboxamide formyltransferase / IMP cyclohydrolase: purH (PCA10_51000).
Step 11: 1-(5'-Phosphoribosyl)-5-formamido-4-imidazolecarboxamide <=> IMP. IMP + H2O <=> 1-(5'-Phosphoribosyl)-5-formamido-4-imidazolecarboxamide (R01127, EC 3.5.4.10). Catalysed by phosphoribosylaminoimidazolecarboxamide formyltransferase / IMP cyclohydrolase: purH.

Reaction sequence 5
Step 1: Pyruvate <=> (S)-2-Acetolactate. (S)-2-Acetolactate + CO2 <=> 2 Pyruvate (R00226, EC 2.2.1.6). Catalysed by acetolactate synthase I/II/III large subunit: PCA10_15610, PCA10_24310, ilvB (PCA10_48640); acetolactate synthase I/III small subunit: ilvH (PCA10_48630).
Step 2: (S)-2-Acetolactate <=> 3-Hydroxy-3-methyl-2-oxobutanoic acid (R05071, EC 1.1.1.86). Catalysed by ketol-acid reductoisomerase: ilvC (PCA10_48610).
Step 3: 3-Hydroxy-3-methyl-2-oxobutanoic acid => (R)-2,3-Dihydroxy-3-methylbutanoate. (R)-2,3-Dihydroxy-3-methylbutanoate + NADP+ <=> 3-Hydroxy-3-methyl-2-oxobutanoic acid + NADPH + H+ (R04440, EC 1.1.1.86). Catalysed by ketol-acid reductoisomerase: ilvC.

Name of this pathway: Metabolic pathways - Metapseudomonas resinovorans
KEGG pathway pre01100
Class: Pathway map
